One subsystem of AGORA2 Klebsiella pneumoniae UHKPC09, a genome-scale metabolic model of Klebsiella pneumoniae UHKPC09, version 2.01: 26 reactions and 44 genes.
Reactions are grouped by the subsystem they have in other AGORA2 strains.

1. aconitase (half-reaction A, Citrate hydro-lyase), EC 4.2.1.3
   Citrate <-> cis-Aconitate + H2O  (cytoplasm)
   Genes: HK31_RS22730 or (unknown gene and HK31_RS11055)

2. aconitase (half-reaction B, Isocitrate hydro-lyase), EC 4.2.1.3
   cis-Aconitate + H2O <-> Isocitrate  (cytoplasm)
   Genes: HK31_RS22730 or (unknown gene and HK31_RS11055)

3. isocitrate dehydrogenase NAD irreversible
   Isocitrate + NAD+ -> 2-Oxoglutarate + CO2 + NADH  (cytoplasm)

4. 2-oxoglutarate dehydrogenase, EC 1.2.4.2
   2-Oxoglutarate + H+ + Thiamine diphosphate -> 3-Carboxy-1-hydroxypropyl-ThPP + CO2  (cytoplasm)
   Genes: 1284810.3.1947_12.peg or 1284810.3.1948_11.peg

5. 3-Carboxy-1-hydroxypropyl-ThPP:lipoamide, EC 1.2.4.2
   3-Carboxy-1-hydroxypropyl-ThPP + lipoamide <-> S-Succinyldihydrolipoamide + Thiamine diphosphate  (cytoplasm)
   Genes: 1284810.3.1947_12.peg or 1284810.3.1948_11.peg

6. Isocitrate Dehydrogenase (NADP), EC 1.1.1.42
   Isocitrate + NADP+ -> 2-Oxoglutarate + CO2 + NADPH  (cytoplasm)
   Genes: 1284810.3.5077_7.peg

7. Isocitrate lyase, EC 4.1.3.1
   Isocitrate -> glyoxylate + Succinate  (cytoplasm)
   Genes: 1284810.3.368_41.peg

8. succinate dehydrogenase
   FAD + Succinate -> FADH2 + Fumarate  (cytoplasm)

9. fumarate reductase, EC 1.3.99.1
   Fumarate + Menaquinol 8 -> Menaquinone 8 + Succinate  (cytoplasm)
   Genes: 1284810.3.1950_22.peg or 1284810.3.1992_22.peg or 1284810.3.1993_23.peg or 1284810.3.1994_24.peg or 1284810.3.1995_26.peg

10. Malate dehydrogenase (menaquinone 8 as acceptor), EC 1.1.5.4
   L-malate + Menaquinone 8 -> Menaquinol 8 + Oxaloacetate  (cytoplasm)
   Genes: 1284810.3.2019_40.peg or 1284810.3.2175_40.peg

11. Malate Dehydrogenase, EC 1.1.1.299, 1.1.1.37
   L-malate + NAD+ <-> H+ + NADH + Oxaloacetate  (cytoplasm)
   Genes: 1284810.3.2531_38.peg

12. ITP oxaloacetate carboxy lyase adding ITP phosphoenolpyruvate forming, irreversible
   ITP(3-) + Oxaloacetate -> CO2 + IDP(3-) + Phosphoenolpyruvate  (cytoplasm)
   Genes: WP_002922591.1 or HK31_RS03830

13. Oxaloacetate synthase, reversible, EC 2.3.3.1, 2.3.3.3, 4.1.3.7
   Citrate + CoA + H+ <-> Acetyl-CoA + H2O + Oxaloacetate  (cytoplasm)
   Genes: 1284810.3.1954.peg or 1284810.3.3916.peg

14. phosphoenolpyruvate carboxykinase, EC 4.1.1.49
   ATP + Oxaloacetate -> ADP + CO2 + Phosphoenolpyruvate  (cytoplasm)
   Genes: HK31_RS23105 or HK31_RS05555

15. succinate dehydrogenase (irreversible) (menaquinone8)
   Menaquinone 8 + Succinate -> Fumarate + Menaquinol 8  (cytoplasm)
   Genes: 1284810.3.1952_33.peg or 1284810.3.1953_29.peg

16. fumarate reductase, EC 1.3.99.1
   2-Demethylmenaquinol 8 + Fumarate -> 2-Demethylmenaquinone 8 + Succinate  (cytoplasm)
   Genes: 1284810.3.1950_22.peg or 1284810.3.1992_22.peg or 1284810.3.1993_23.peg or 1284810.3.1994_24.peg or 1284810.3.1995_26.peg

17. succinate dehydrogenase (irreversible), EC 1.3.5.2
   Ubiquinone-8 + Succinate -> Fumarate + Ubiquinol-8  (cytoplasm)
   Genes: 1284810.3.1952_33.peg or 1284810.3.1953_29.peg

18. fumarate reductase, EC 1.3.99.1
   Fumarate + Ubiquinol-8 -> Ubiquinone-8 + Succinate  (cytoplasm)

19. succinyl-CoA synthetase (ADP-forming), EC 6.2.1.5
   ATP + CoA + Succinate <-> ADP + phosphate + Succinyl-CoA  (cytoplasm)
   Genes: 1284810.3.1945_20.peg or 1284810.3.1946_21.peg

20. succinyl-CoA:enzyme N6-(dihydrolipoyl)lysine S-succinyltransferase, irreversible
   dihydrolipoamide + Succinyl-CoA -> S-Succinyldihydrolipoamide + CoA  (cytoplasm)
   Genes: 1284810.3.1947_12.peg or 1284810.3.1948_11.peg

21. Fumarase, EC 4.2.1.2
   Fumarate + H2O <-> L-malate  (cytoplasm)
   Genes: 1284810.3.2184_35.peg or 1284810.3.2764_36.peg or 1284810.3.2765_34.peg

22. (S)-Malate:FAD oxidoreductase, irreversible
   FAD + L-malate -> FADH2 + Oxaloacetate  (cytoplasm)
   Genes: HK31_RS16600 or WP_002912994.1 or HK31_RS15845 or WP_004152242.1

23. Malate dehydrogenase (ubiquinone 8 as acceptor), EC 1.1.5.4
   L-malate + Ubiquinone-8 -> Oxaloacetate + Ubiquinol-8  (cytoplasm)
   Genes: 1284810.3.2019_40.peg or 1284810.3.2175_40.peg

24. malic enzyme (NAD), EC 1.1.1.38
   L-malate + NAD+ -> CO2 + NADH + Pyruvate  (cytoplasm)
   Genes: HK31_RS06640 or WP_002906125.1

25. Citrate Lyase, EC 4.1.3.6
   Citrate -> Acetate + Oxaloacetate  (cytoplasm)
   Genes: HK31_RS12190 or HK31_RS12195 or HK31_RS12185

26. succinate dehyrdogenase, EC 1.3.99.1
   FADH2 + Ubiquinone-8 <-> FAD + Ubiquinol-8  (cytoplasm)
   Genes: ((WP_002894951.1 or HK31_RS16925 or HK31_RS16730 or HK31_RS22795) and (HK31_RS16725 or HK31_RS16930)) or HK31_RS0127330 or HK31_RS16920

Genes: 1284810.3.1947_12.peg, 1284810.3.1948_11.peg, HK31_RS22730, HK31_RS11055, HK31_RS12190, HK31_RS12195, HK31_RS12185, 1284810.3.1950_22.peg, 1284810.3.1992_22.peg, 1284810.3.1993_23.peg, 1284810.3.1994_24.peg, 1284810.3.1995_26.peg, 1284810.3.2184_35.peg, 1284810.3.2764_36.peg, 1284810.3.2765_34.peg, 1284810.3.5077_7.peg, 1284810.3.368_41.peg, HK31_RS16600, WP_002912994.1, HK31_RS15845, WP_004152242.1, 1284810.3.2531_38.peg, 1284810.3.2019_40.peg, 1284810.3.2175_40.peg, HK31_RS06640, WP_002906125.1, WP_002922591.1, HK31_RS03830, 1284810.3.1954.peg, 1284810.3.3916.peg, HK31_RS23105, HK31_RS05555, WP_002894951.1, HK31_RS16925, HK31_RS16730, HK31_RS22795, HK31_RS16725, HK31_RS16930, HK31_RS0127330, HK31_RS16920, 1284810.3.1952_33.peg, 1284810.3.1953_29.peg, 1284810.3.1945_20.peg, 1284810.3.1946_21.peg

Subsystem: Citric acid cycle